AGORA2 Streptococcus mutans TCI 82: Glycolysis/gluconeogenesis
Organism: Streptococcus mutans TCI 82
32 reactions and 56 genes.

1. 6-phospho-beta-glucosidase, EC 3.2.1.86
   H2O + Salicin 6-phosphate => 2-(Hydroxymethyl)phenol + D-Glucose 6-phosphate  (cytosol)
   Genes: WP_002262239.1 or K5E_RS0104970 or K5E_RS0107200 or I6L88_RS04430 or WP_002262788.1 or K5E_RS0104380
   MetaNetX MNXR68225

2. alpha-D-Glucose 6-phosphate ketol-isomerase, EC 5.3.1.9
   D-Glucose 6-phosphate <=> beta-D-glucose 6-phosphate  (cytosol)
   Genes: K5E_RS0101325 or WP_002262911.1
   MetaNetX MNXR69084

3. beta-D-Glucose 6-phosphate ketol-isomerase, EC 5.3.1.9
   beta-D-glucose 6-phosphate <=> D-Fructose 6-phosphate  (cytosol)
   Genes: WP_002262911.1 or K5E_RS0101325
   MetaNetX MNXR82946

4. Phosphofructokinase, EC 2.7.1.11
   ATP + D-Fructose 6-phosphate => ADP + D-Fructose 1,6-bisphosphate + H+  (cytosol)
   Genes: K5E_RS0105375
   MetaNetX MNXR102507

5. Fructose-Bisphosphate Aldolase, EC 4.1.2.13
   D-Fructose 1,6-bisphosphate <=> Dihydroxyacetone phosphate + Glyceraldehyde 3-phosphate  (cytosol)
   Genes: K5E_RS0100475
   Rhea 14732; KEGG R01068; MetaNetX MNXR99459

6. Triose-Phosphate Isomerase, EC 5.3.1.1
   Dihydroxyacetone phosphate <=> Glyceraldehyde 3-phosphate  (cytosol)
   Genes: K5E_RS0103215
   KEGG R01015; MetaNetX MNXR104918

7. glyceraldehyde-3-phosphate dehydrogenase (NADP+) irreversible
   Glyceraldehyde 3-phosphate + H2O + NADP+ => 3-Phospho-D-glycerate + 2 H+ + NADPH  (cytosol)
   Genes: K5E_RS0103045

8. Phosphoglycerate Kinase, EC 2.7.2.3
   3-Phospho-D-glycerate + ATP <=> 3-Phospho-D-glyceroyl phosphate + ADP  (cytosol)
   Genes: K5E_RS0101590 or WP_002279636.1
   Rhea 14804; KEGG R01512; MetaNetX MNXR102538

9. Glyceraldehyde-3-Phosphate Dehydrogenase, EC 1.2.1.12, 1.2.1.59
   Glyceraldehyde 3-phosphate + NAD+ + phosphate <=> 3-Phospho-D-glyceroyl phosphate + H+ + NADH  (cytosol)
   Genes: K5E_RS0101585
   Rhea 10303; KEGG R01061; MetaNetX MNXR100040

10. D-Glyceraldehyde-3-phosphate:NADP+ oxidoreductase(phosphorylating), EC 1.2.1.13, 1.2.1.59
   Glyceraldehyde 3-phosphate + NADP+ + phosphate <=> 3-Phospho-D-glyceroyl phosphate + H+ + NADPH  (cytosol)
   Genes: K5E_RS0109625
   MetaNetX MNXR50925

11. Phosphoglycerate Mutase, EC 5.4.2.1, 5.4.2.11, 5.4.2.12
   D-Glycerate 2-phosphate <=> 3-Phospho-D-glycerate  (cytosol)
   Genes: K5E_RS0102670 or I6L88_RS05645 or WP_002262238.1 or I6L88_RS03910 or WP_002262237.1 or WP_002263410.1
   Rhea 15904; KEGG R01518; MetaNetX MNXR102547

12. Fructose-Bisphosphatase, EC 3.1.3.11
   D-Fructose 1,6-bisphosphate + H2O => D-Fructose 6-phosphate + phosphate  (cytosol)
   Genes: K5E_RS0106675
   MetaNetX MNXR99465

13. Glucose-6-Phosphate Isomerase, EC 5.3.1.9
   D-Glucose 6-phosphate <=> D-Fructose 6-phosphate  (cytosol)
   Genes: K5E_RS0101325 or WP_002262911.1
   MetaNetX MNXR102535

14. Phosphoglucomutase, EC 5.4.2.2, 5.4.2.5, 5.4.2.8
   D-Glucose 1-phosphate <=> D-Glucose 6-phosphate  (cytosol)
   Genes: WP_002262263.1 or K5E_RS0104855
   KEGG R08639; MetaNetX MNXR102548

15. Salicin 6 phosphate glucohydrolase, EC 3.2.1.86
   H2O + Salicin 6-phosphate => 2-(Hydroxymethyl)phenol + beta-D-glucose 6-phosphate  (cytosol)
   Genes: (I6L88_RS04430 or WP_002262239.1 or K5E_RS0104970 or K5E_RS0107200 or K5E_RS0104380 or WP_002262788.1) or (I6L88_RS04430 or K5E_RS0107200 or WP_002262239.1 or K5E_RS0104970 or K5E_RS0104380 or WP_002262788.1)
   MetaNetX MNXR54928

16. Arbutin 6-phosphate glucohydrolase, EC 3.2.1.86
   Arbutin 6-phosphate + H2O => D-Glucose 6-phosphate + Hydroquinone  (cytosol)
   Genes: K5E_RS0104380 or WP_002262788.1 or I6L88_RS04430 or K5E_RS0107200 or K5E_RS0104970 or WP_002262239.1
   MetaNetX MNXR80352

17. Arbutin 6-phosphate glucohydrolase, EC 3.2.1.86
   Arbutin 6-phosphate + H2O => beta-D-glucose 6-phosphate + Hydroquinone  (cytosol)
   Genes: (K5E_RS0104380 or WP_002262788.1 or I6L88_RS04430 or WP_002262239.1 or K5E_RS0104970 or K5E_RS0107200) or (K5E_RS0107200 or K5E_RS0104970 or WP_002262239.1 or I6L88_RS04430 or WP_002262788.1 or K5E_RS0104380)
   MetaNetX MNXR79708

18. Acetyl Coenzyme A Synthetase, EC 6.2.1.1
   Acetate + ATP + CoA => Acetyl-CoA + AMP + Diphosphate  (cytosol)
   Rhea 23179; KEGG R00235; MetaNetX MNXR95413

19. pyruvate dehydrogenase (dihydrolipoamide) reversible, EC 2.3.1.12
   S-Acetyldihydrolipoamide + CoA <=> Acetyl-CoA + dihydrolipoamide  (cytosol)
   Genes: K5E_RS0106385 or K5E_RS0100615
   MetaNetX MNXR55828

20. pyruvate dehydrogenase (dihydrolipoamide dehydrogenase), EC 1.8.1.4
   dihydrolipoamide + NAD+ => H+ + lipoamide + NADH  (cytosol)
   Genes: (WP_002309918.1 or WP_002263116.1) or K5E_RS0106400 or K5E_RS0100620
   MetaNetX MNXR55548

21. alcohol dehydrogenase (ethanol), EC 1.1.1.1, 1.1.1.71
   Ethanol + NAD+ <=> Acetaldehyde + H+ + NADH  (cytosol)
   Genes: (K5E_RS0108430 or K5E_RS0100695) or (K5E_RS0100695 or K5E_RS0108430)
   Rhea 25293; KEGG R00754; MetaNetX MNXR95725

22. 6-phospho-beta-glucosidase, EC 3.2.1.86
   6-Phospho-beta-D-glucosyl-(1,4)-D-glucose + H2O => D-Glucose 6-phosphate + D-glucose  (cytosol)
   Genes: (K5E_RS0104380 or WP_002262788.1 or I6L88_RS04430 or K5E_RS0104970 or WP_002262239.1 or K5E_RS0107200) or (K5E_RS0104380 or WP_002262788.1 or I6L88_RS04430 or K5E_RS0107200 or K5E_RS0104970 or WP_002262239.1)
   MetaNetX MNXR93692

23. aldose 1-epimerase (glucose), reversible, EC 5.1.3.3
   beta D-glucose <=> D-glucose  (cytosol)
   Genes: I6L88_RS00900 or K5E_RS0107995
   MetaNetX MNXR93728

24. Hexokinase (D-Glucose:ATP), EC 2.7.1.1, 2.7.1.2
   ATP + D-glucose => ADP + D-Glucose 6-phosphate + H+  (cytosol)
   Genes: WP_002262061.1 or K5E_RS0102430
   Rhea 17828; KEGG R00299; MetaNetX MNXR100612

25. Enolase, EC 4.2.1.11
   D-Glycerate 2-phosphate <=> H2O + Phosphoenolpyruvate  (cytosol)
   Genes: K5E_RS0105650 or eno
   Rhea 10167; KEGG R00658; MetaNetX MNXR97932

26. Pyruvate Kinase, EC 2.7.1.40
   ADP + H+ + Phosphoenolpyruvate => ATP + Pyruvate  (cytosol)
   Genes: pyk or K5E_RS0105370
   Rhea 18160; KEGG R00200; MetaNetX MNXR103371

27. L-Lactate Dehydrogenase, EC 1.1.1.27
   L-lactate + NAD+ <=> H+ + NADH + Pyruvate  (cytosol)
   Genes: (K5E_RS0105025 or I6L88_RS03870) or (K5E_RS0105025 or I6L88_RS03870)
   Rhea 23447; KEGG R00703; MetaNetX MNXR101040

28. fructose-1-phosphate kinase, EC 2.7.1.56
   ATP + D-Fructose 1-phosphate => ADP + D-Fructose 1,6-bisphosphate + H+  (cytosol)
   Genes: ((lacC or K5E_RS0100545 or K5E_RS0106715) and (K5E_RS0103910 or pfkB or K5E_RS0100545 or pfkB)) or (K5E_RS0103980 or WP_002262879.1)
   MetaNetX MNXR2301

29. glucose-1-phosphate adenylyltransferase, EC 2.7.7.27
   ATP + D-Glucose 1-phosphate + H+ => ADP alpha-D-glucoside(2-) + Diphosphate  (cytosol)
   Genes: K5E_RS0106910 and (I6L88_RS02030 or K5E_RS0106915)
   MetaNetX MNXR33815

30. ATPD-glucose 6-phosphotransferase, EC 2.7.1.1
   ATP + beta D-glucose => ADP + beta-D-glucose 6-phosphate + H+  (cytosol)
   Genes: K5E_RS0102430 or WP_002262061.1
   MetaNetX MNXR5673

31. Phosphoenolpyruvate Carboxykinase (GTP), EC 4.1.1.32
   GTP + Oxaloacetate => CO2 + GDP + Phosphoenolpyruvate  (cytosol)
   Genes: coaC or K5E_RS0104845
   MetaNetX MNXR69652

32. Phosphofructokinase, EC 2.7.1.11
   ATP + D-Tagatose 6-phosphate => ADP + H+ + D-Tagatose 1,6-biphosphate  (cytosol)
   Genes: ((pfkB or K5E_RS0100545 or pfkB or K5E_RS0103910) and (K5E_RS0100545 or lacC or K5E_RS0106715)) or K5E_RS0105375 or WP_002263586.1 or (K5E_RS0103980 or WP_002262879.1)
   MetaNetX MNXR4173

Genes: WP_002262239.1, K5E_RS0104970, K5E_RS0107200, I6L88_RS04430, WP_002262788.1, K5E_RS0104380, K5E_RS0108430, K5E_RS0100695, K5E_RS0103045, K5E_RS0105650, eno, K5E_RS0100475, K5E_RS0106675, lacC, K5E_RS0100545, K5E_RS0106715, K5E_RS0103910, pfkB, K5E_RS0103980, WP_002262879.1, K5E_RS0101325, WP_002262911.1, I6L88_RS00900, K5E_RS0107995, K5E_RS0101585, K5E_RS0109625, K5E_RS0106910, I6L88_RS02030, K5E_RS0106915, WP_002262061.1, K5E_RS0102430, K5E_RS0105025, I6L88_RS03870, K5E_RS0106385, K5E_RS0100615, WP_002309918.1, WP_002263116.1, K5E_RS0106400, K5E_RS0100620, coaC, K5E_RS0104845, K5E_RS0105375, WP_002263586.1, K5E_RS0101590, WP_002279636.1, K5E_RS0102670, I6L88_RS05645, WP_002262238.1, I6L88_RS03910, WP_002262237.1, WP_002263410.1, WP_002262263.1, K5E_RS0104855, pyk, K5E_RS0105370, K5E_RS0103215